blankName (saracardoso/Metabolic_Models): Transport reactions (part 6 of 22)
Organism: Homo sapiens
4034 reactions and 586 genes.

- homoserine [cytosol] + methionine [extracellular] ⇌ homoserine [extracellular] + methionine [cytosol]. MAR05521, encoded by SLC7A5. PMID 14770309, 14770310. MetaNetX MNXR105559.
- homoserine [cytosol] + tyrosine [extracellular] ⇌ homoserine [extracellular] + tyrosine [cytosol]. MAR05548, encoded by SLC7A5. PMID 14770309, 14770310. MetaNetX MNXR105579.
- homoserine [cytosol] + proline [extracellular] ⇌ homoserine [extracellular] + proline [cytosol]. MAR05566, encoded by SLC7A5. PMID 14770309, 14770310. MetaNetX MNXR105595.
- homoserine [cytosol] + valine [extracellular] ⇌ homoserine [extracellular] + valine [cytosol]. MAR05573, encoded by SLC7A5. PMID 14770309, 14770310. MetaNetX MNXR105602.
- homoserine [cytosol] + threonine [extracellular] ⇌ homoserine [extracellular] + threonine [cytosol]. MAR05575, encoded by SLC7A5. PMID 14770309, 14770310. MetaNetX MNXR105604.
- homoserine [cytosol] + isoleucine [extracellular] ⇌ homoserine [extracellular] + isoleucine [cytosol]. MAR05577, encoded by SLC7A5. PMID 14770309, 14770310. MetaNetX MNXR105606.
- homoserine [extracellular] + Na+ [extracellular] + serine [cytosol] → homoserine [cytosol] + Na+ [cytosol] + serine [extracellular]. MAR05800, encoded by SLC7A6. PMID 14770309, 14770310. MetaNetX MNXR105797. Closed in the default model.
- homoserine [cytosol] + tryptophan [extracellular] → homoserine [extracellular] + tryptophan [cytosol]. MAR05531, encoded by SLC7A5 or ABCA1. PMID 14770309, 14770310. MetaNetX MNXR105569. Closed in the default model.
- homoserine [extracellular] + methionine [cytosol] + Na+ [extracellular] → homoserine [cytosol] + methionine [extracellular] + Na+ [cytosol]. MAR05801, encoded by SLC7A6. PMID 14770309, 14770310. MetaNetX MNXR105798. Closed in the default model.
- homoserine [cytosol] + phenylalanine [extracellular] → homoserine [extracellular] + phenylalanine [cytosol]. MAR05540, encoded by SLC7A5 or ABCA1. PMID 14770309, 14770310. MetaNetX MNXR105572. Closed in the default model.
- homoserine [extracellular] + Na+ [extracellular] + tryptophan [cytosol] → homoserine [cytosol] + Na+ [cytosol] + tryptophan [extracellular]. MAR05802, encoded by SLC7A6. PMID 14770309, 14770310. MetaNetX MNXR105799. Closed in the default model.
- homoserine [cytosol] + Na+ [extracellular] + serine [extracellular] → homoserine [extracellular] + Na+ [cytosol] + serine [cytosol]. MAR05645, encoded by SLC7A6 or SLC7A5. PMID 14770309, 14770310. MetaNetX MNXR105657.
- homoserine [extracellular] + Na+ [extracellular] + phenylalanine [cytosol] → homoserine [cytosol] + Na+ [cytosol] + phenylalanine [extracellular]. MAR05803, encoded by SLC7A6. PMID 14770309, 14770310. MetaNetX MNXR105800. Closed in the default model.
- homoserine [cytosol] + methionine [extracellular] + Na+ [extracellular] → homoserine [extracellular] + methionine [cytosol] + Na+ [cytosol]. MAR05660, encoded by SLC7A6 or SLC7A5. PMID 14770309, 14770310. MetaNetX MNXR105672.
- homoserine [extracellular] + Na+ [extracellular] + tyrosine [cytosol] → homoserine [cytosol] + Na+ [cytosol] + tyrosine [extracellular]. MAR05804, encoded by SLC7A6. PMID 14770309, 14770310. MetaNetX MNXR105801. Closed in the default model.
- homoserine [cytosol] + Na+ [extracellular] + tryptophan [extracellular] → homoserine [extracellular] + Na+ [cytosol] + tryptophan [cytosol]. MAR05675, encoded by SLC7A6 or SLC7A5. PMID 14770309, 14770310. MetaNetX MNXR105687.
- homoserine [extracellular] + leucine [cytosol] + Na+ [extracellular] → homoserine [cytosol] + leucine [extracellular] + Na+ [cytosol]. MAR05806, encoded by SLC7A6. PMID 14770309, 14770310. MetaNetX MNXR105803. Closed in the default model.
- homoserine [cytosol] + Na+ [extracellular] + phenylalanine [extracellular] → homoserine [extracellular] + Na+ [cytosol] + phenylalanine [cytosol]. MAR05690, encoded by SLC7A6. PMID 14770309, 14770310. MetaNetX MNXR105702. Closed in the default model.
- homoserine [extracellular] + Na+ [extracellular] + proline [cytosol] → homoserine [cytosol] + Na+ [cytosol] + proline [extracellular]. MAR05807, encoded by SLC7A6. PMID 14770309, 14770310. MetaNetX MNXR105804. Closed in the default model.
- homoserine [cytosol] + Na+ [extracellular] + tyrosine [extracellular] → homoserine [extracellular] + Na+ [cytosol] + tyrosine [cytosol]. MAR05705, encoded by SLC7A6. PMID 14770309, 14770310. MetaNetX MNXR105717. Closed in the default model.
- homoserine [extracellular] + Na+ [extracellular] + valine [cytosol] → homoserine [cytosol] + Na+ [cytosol] + valine [extracellular]. MAR05809, encoded by SLC7A6. PMID 14770309, 14770310. MetaNetX MNXR105806. Closed in the default model.
- homoserine [cytosol] + leucine [extracellular] + Na+ [extracellular] → homoserine [extracellular] + leucine [cytosol] + Na+ [cytosol]. MAR05735, encoded by SLC7A6. PMID 14770309, 14770310. MetaNetX MNXR105742. Closed in the default model.
- homoserine [extracellular] + Na+ [extracellular] + threonine [cytosol] → homoserine [cytosol] + Na+ [cytosol] + threonine [extracellular]. MAR05810, encoded by SLC7A6. PMID 14770309, 14770310. MetaNetX MNXR105807. Closed in the default model.
- homoserine [cytosol] + Na+ [extracellular] + proline [extracellular] → homoserine [extracellular] + Na+ [cytosol] + proline [cytosol]. MAR05750, encoded by SLC7A6. PMID 14770309, 14770310. MetaNetX MNXR105757. Closed in the default model.
- homoserine [extracellular] + isoleucine [cytosol] + Na+ [extracellular] → homoserine [cytosol] + isoleucine [extracellular] + Na+ [cytosol]. MAR05811, encoded by SLC7A6. PMID 14770309, 14770310. MetaNetX MNXR105808. Closed in the default model.
- homoserine [cytosol] + Na+ [extracellular] + valine [extracellular] → homoserine [extracellular] + Na+ [cytosol] + valine [cytosol]. MAR05780, encoded by SLC7A6. PMID 14770309, 14770310. MetaNetX MNXR105782. Closed in the default model.
- homoserine [extracellular] + lysine [cytosol] + Na+ [extracellular] → homoserine [cytosol] + lysine [extracellular] + Na+ [cytosol]. MAR05897, encoded by SLC7A6. PMID 14770309, 14770310. MetaNetX MNXR105893. Closed in the default model.
- homoserine [cytosol] + Na+ [extracellular] + threonine [extracellular] → homoserine [extracellular] + Na+ [cytosol] + threonine [cytosol]. MAR05795, encoded by SLC7A6. PMID 14770309, 14770310. MetaNetX MNXR105792. Closed in the default model.
- homoserine [extracellular] + Na+ [extracellular] + ornithine [cytosol] → homoserine [cytosol] + Na+ [cytosol] + ornithine [extracellular]. MAR05899, encoded by SLC7A6. PMID 14770309, 14770310. MetaNetX MNXR105895. Closed in the default model.
- homoserine [cytosol] + isoleucine [extracellular] + Na+ [extracellular] → homoserine [extracellular] + isoleucine [cytosol] + Na+ [cytosol]. MAR05826, encoded by SLC7A6. PMID 14770309, 14770310. MetaNetX MNXR105823. Closed in the default model.
- histidine [cytosol] + homoserine [extracellular] + Na+ [extracellular] → histidine [extracellular] + homoserine [cytosol] + Na+ [cytosol]. MAR05900, encoded by SLC7A6. PMID 14770309, 14770310. MetaNetX MNXR105896. Closed in the default model.
- histidine [extracellular] + serine [cytosol] → histidine [cytosol] + serine [extracellular]. MAR05958, encoded by SLC7A9 and SLC7A6 and SLC3A1. PMID 14770309, 14770310. MetaNetX MNXR105952. Closed in the default model.
- histidine [cytosol] + Na+ [extracellular] + serine [extracellular] → histidine [extracellular] + Na+ [cytosol] + serine [cytosol]. MAR05845, encoded by SLC7A6. PMID 14770309, 14770310. MetaNetX MNXR105841. Closed in the default model.
- histidine [extracellular] + methionine [cytosol] → histidine [cytosol] + methionine [extracellular]. MAR05959, encoded by SLC7A9 and SLC7A6 and SLC3A1. PMID 14770309, 14770310. MetaNetX MNXR105953. Closed in the default model.
- histidine [cytosol] + methionine [extracellular] + Na+ [extracellular] → histidine [extracellular] + methionine [cytosol] + Na+ [cytosol]. MAR05850, encoded by SLC7A6. PMID 14770309, 14770310. MetaNetX MNXR105846. Closed in the default model.
- histidine [extracellular] + tryptophan [cytosol] → histidine [cytosol] + tryptophan [extracellular]. MAR05960, encoded by SLC7A9 and SLC7A6 and SLC3A1. PMID 14770309, 14770310. MetaNetX MNXR105954. Closed in the default model.
- histidine [cytosol] + Na+ [extracellular] + tryptophan [extracellular] → histidine [extracellular] + Na+ [cytosol] + tryptophan [cytosol]. MAR05855, encoded by SLC7A6. PMID 14770309, 14770310. MetaNetX MNXR105851. Closed in the default model.
- histidine [extracellular] + phenylalanine [cytosol] → histidine [cytosol] + phenylalanine [extracellular]. MAR05961, encoded by SLC7A9 and SLC7A6 and SLC3A1. PMID 14770309, 14770310. MetaNetX MNXR105955. Closed in the default model.
- histidine [cytosol] + Na+ [extracellular] + phenylalanine [extracellular] → histidine [extracellular] + Na+ [cytosol] + phenylalanine [cytosol]. MAR05860, encoded by SLC7A6. PMID 14770309, 14770310. MetaNetX MNXR105856. Closed in the default model.
- histidine [extracellular] + tyrosine [cytosol] → histidine [cytosol] + tyrosine [extracellular]. MAR05962, encoded by SLC7A9 and SLC7A6 and SLC3A1. PMID 14770309, 14770310. MetaNetX MNXR105956. Closed in the default model.
- histidine [cytosol] + Na+ [extracellular] + tyrosine [extracellular] → histidine [extracellular] + Na+ [cytosol] + tyrosine [cytosol]. MAR05865, encoded by SLC7A6. PMID 14770309, 14770310. MetaNetX MNXR105861. Closed in the default model.
- histidine [extracellular] + leucine [cytosol] → histidine [cytosol] + leucine [extracellular]. MAR05964, encoded by SLC7A9 and SLC7A6 and SLC3A1. PMID 14770309, 14770310. MetaNetX MNXR105958. Closed in the default model.
- histidine [cytosol] + leucine [extracellular] + Na+ [extracellular] → histidine [extracellular] + leucine [cytosol] + Na+ [cytosol]. MAR05875, encoded by SLC7A6. PMID 14770309, 14770310. MetaNetX MNXR105871. Closed in the default model.
- histidine [extracellular] + proline [cytosol] → histidine [cytosol] + proline [extracellular]. MAR05965, encoded by SLC7A9 and SLC7A6 and SLC3A1. PMID 14770309, 14770310. MetaNetX MNXR105959. Closed in the default model.
- histidine [cytosol] + Na+ [extracellular] + proline [extracellular] → histidine [extracellular] + Na+ [cytosol] + proline [cytosol]. MAR05880, encoded by SLC7A6. PMID 14770309, 14770310. MetaNetX MNXR105876. Closed in the default model.
- histidine [extracellular] + valine [cytosol] → histidine [cytosol] + valine [extracellular]. MAR05967, encoded by SLC7A9 and SLC7A6 and SLC3A1. PMID 14770309, 14770310. MetaNetX MNXR105961. Closed in the default model.
- histidine [cytosol] + Na+ [extracellular] + valine [extracellular] → histidine [extracellular] + Na+ [cytosol] + valine [cytosol]. MAR05890, encoded by SLC7A6. PMID 14770309, 14770310. MetaNetX MNXR105886. Closed in the default model.
- histidine [extracellular] + threonine [cytosol] → histidine [cytosol] + threonine [extracellular]. MAR05968, encoded by SLC7A9 and SLC7A6 and SLC3A1. PMID 14770309, 14770310. MetaNetX MNXR105962. Closed in the default model.
- histidine [cytosol] + Na+ [extracellular] + threonine [extracellular] → histidine [extracellular] + Na+ [cytosol] + threonine [cytosol]. MAR05895, encoded by SLC7A6. PMID 14770309, 14770310. MetaNetX MNXR105891. Closed in the default model.
- histidine [extracellular] + homoserine [cytosol] → histidine [cytosol] + homoserine [extracellular]. MAR05969, encoded by SLC7A9 and SLC7A6 and SLC3A1. PMID 14770309, 14770310. MetaNetX MNXR105963. Closed in the default model.
- histidine [cytosol] + isoleucine [extracellular] + Na+ [extracellular] → histidine [extracellular] + isoleucine [cytosol] + Na+ [cytosol]. MAR05905, encoded by SLC7A6. PMID 14770309, 14770310. MetaNetX MNXR105901. Closed in the default model.
- histidine [extracellular] + isoleucine [cytosol] → histidine [cytosol] + isoleucine [extracellular]. MAR05970, encoded by SLC7A9 and SLC7A6 and SLC3A1. PMID 14770309, 14770310. MetaNetX MNXR105964. Closed in the default model.
- H+ [cytosol] + histidine [cytosol] + lysine [mitochondria] → H+ [mitochondria] + histidine [mitochondria] + lysine [cytosol]. MAR06303, encoded by SLC25A2. PMID 14598172. MetaNetX MNXR106277. Closed in the default model.
- histidine [mitochondria] + lysine [cytosol] + H+ [inner mitochondria] → H+ [mitochondria] + histidine [cytosol] + lysine [mitochondria]. MAR06304, encoded by SLC25A2. PMID 14598172. MetaNetX MNXR106285. Closed in the default model.
- H+ [cytosol] + histidine [cytosol] + ornithine [mitochondria] → H+ [mitochondria] + histidine [mitochondria] + ornithine [cytosol]. MAR06313, encoded by SLC25A15 or SLC25A2. PMID 14598172. MetaNetX MNXR106284. Closed in the default model.
- histidine [mitochondria] + ornithine [cytosol] + H+ [inner mitochondria] → H+ [mitochondria] + histidine [cytosol] + ornithine [mitochondria]. MAR06314, encoded by SLC25A15 or SLC25A2. PMID 14598172. MetaNetX MNXR106287. Closed in the default model.
- citrulline [mitochondria] + histidine [cytosol] + H+ [inner mitochondria] → citrulline [cytosol] + H+ [mitochondria] + histidine [mitochondria]. MAR06316, encoded by SLC25A2. PMID 14598172. MetaNetX MNXR106291. Closed in the default model.
- citrulline [cytosol] + H+ [cytosol] + lysine [mitochondria] → citrulline [mitochondria] + H+ [mitochondria] + lysine [cytosol]. MAR06305, encoded by SLC25A2. PMID 14598172. MetaNetX MNXR106278. Closed in the default model.
- citrulline [mitochondria] + lysine [cytosol] + H+ [inner mitochondria] → citrulline [cytosol] + H+ [mitochondria] + lysine [mitochondria]. MAR06306, encoded by SLC25A2. PMID 14598172. MetaNetX MNXR106289. Closed in the default model.
- citrulline [cytosol] + histidine [mitochondria] + H+ [inner mitochondria] → citrulline [mitochondria] + H+ [mitochondria] + histidine [cytosol]. MAR06315, encoded by SLC25A2. PMID 14598172. MetaNetX MNXR106288. Closed in the default model.
- citrulline [mitochondria] + ornithine [cytosol] + H+ [inner mitochondria] → citrulline [cytosol] + H+ [mitochondria] + ornithine [mitochondria]. MAR06317, encoded by SLC25A15 or SLC25A2. PMID 14598172. Closed in the default model.
- citrulline [cytosol] + H+ [cytosol] + ornithine [mitochondria] → citrulline [mitochondria] + H+ [mitochondria] + ornithine [cytosol]. MAR06318, encoded by SLC25A15 or SLC25A2. PMID 14598172. Closed in the default model.
- citrulline [mitochondria] + H+ [inner mitochondria] → citrulline [cytosol] + H+ [mitochondria]. MAR06327, encoded by SLC25A15 or SLC25A2. PMID 14598172, 8132483. MetaNetX MNXR96735. Closed in the default model.
- citrulline [cytosol] + ornithine [extracellular] → citrulline [extracellular] + ornithine [cytosol]. Amino Acid-Polyamine-Organocation (Apc) Tcdb:2.A.3.8.15, encoded by SLC7A9. PMID 14770309, 14770310. MetaNetX MNXR105405. Closed in the default model.
- lysine [cytosol] + ornithine [extracellular] ⇌ lysine [extracellular] + ornithine [cytosol]. MAR05579, encoded by SLC7A6 or SLC7A5. PMID 14770309, 14770310. MetaNetX MNXR105607.
- lysine [extracellular] → lysine [cytosol]. MAR05071, encoded by SLC7A2 or SLC38A4 or SLC7A1 or SLC7A3. PMID 17466261, 7718542, 10049700, 10072483, 10391915, 10574970, 11004451, 11311135, 11389679, 11557028, 11564694, 11742812, 11827462, 12117417, 12824232, 14574404, 14770310, 7690540, 9751058, 9759917, 12883891, 16288981, 1904693, 4424190, 6432599, 9868191, 15465786, 16082501. MetaNetX MNXR101269. Closed in the default model.
- lysine [cytosol] + Na+ [extracellular] + serine [extracellular] → lysine [extracellular] + Na+ [cytosol] + serine [cytosol]. MAR05842, encoded by SLC7A6 or SLC3A1 or SLC7A7. PMID 14770309, 14770310. MetaNetX MNXR104345. Closed in the default model.
- lysine [extracellular] + serine [cytosol] → lysine [cytosol] + serine [extracellular]. MAR05910, encoded by SLC7A9 and SLC7A6 and SLC3A1. PMID 14770309, 14770310. MetaNetX MNXR105906. Closed in the default model.
- lysine [cytosol] + methionine [extracellular] + Na+ [extracellular] → lysine [extracellular] + methionine [cytosol] + Na+ [cytosol]. MAR05847, encoded by SLC7A6. PMID 14770309, 14770310. MetaNetX MNXR105843. Closed in the default model.
- lysine [extracellular] + methionine [cytosol] → lysine [cytosol] + methionine [extracellular]. MAR05911, encoded by SLC7A9 and SLC7A6 and SLC3A1. PMID 14770309, 14770310. MetaNetX MNXR105907. Closed in the default model.
- lysine [cytosol] + Na+ [extracellular] + tryptophan [extracellular] → lysine [extracellular] + Na+ [cytosol] + tryptophan [cytosol]. MAR05852, encoded by SLC7A6. PMID 14770309, 14770310. MetaNetX MNXR105848. Closed in the default model.
- lysine [extracellular] + tryptophan [cytosol] → lysine [cytosol] + tryptophan [extracellular]. MAR05912, encoded by SLC7A9 and SLC7A6 and SLC3A1. PMID 14770309, 14770310. MetaNetX MNXR105908. Closed in the default model.
- lysine [cytosol] + Na+ [extracellular] + phenylalanine [extracellular] → lysine [extracellular] + Na+ [cytosol] + phenylalanine [cytosol]. MAR05857, encoded by SLC7A6. PMID 14770309, 14770310. MetaNetX MNXR105853. Closed in the default model.
- lysine [extracellular] + phenylalanine [cytosol] → lysine [cytosol] + phenylalanine [extracellular]. MAR05913, encoded by SLC7A9 and SLC7A6 and SLC3A1. PMID 14770309, 14770310. MetaNetX MNXR105909. Closed in the default model.
- lysine [cytosol] + Na+ [extracellular] + tyrosine [extracellular] → lysine [extracellular] + Na+ [cytosol] + tyrosine [cytosol]. MAR05862, encoded by SLC7A6. PMID 14770309, 14770310. MetaNetX MNXR105858. Closed in the default model.
- lysine [extracellular] + tyrosine [cytosol] → lysine [cytosol] + tyrosine [extracellular]. MAR05914, encoded by SLC7A9 and SLC7A6 and SLC3A1. PMID 14770309, 14770310. MetaNetX MNXR105910. Closed in the default model.
- leucine [extracellular] + lysine [cytosol] + Na+ [extracellular] → leucine [cytosol] + lysine [extracellular] + Na+ [cytosol]. MAR05872, encoded by SLC7A6. PMID 14770309, 14770310. MetaNetX MNXR105868. Closed in the default model.
- leucine [cytosol] + phenylalanine [extracellular] → leucine [extracellular] + phenylalanine [cytosol]. MAR05535, encoded by SLC7A5 or ABCA1. PMID 14770309, 14770310. MetaNetX MNXR101052. Closed in the default model.
- isoleucine [cytosol] + leucine [extracellular] ⇌ isoleucine [extracellular] + leucine [cytosol]. MAR05562, encoded by SLC7A5. PMID 14770309, 14770310. MetaNetX MNXR100817.
- isoleucine [cytosol] + serine [extracellular] ⇌ isoleucine [extracellular] + serine [cytosol]. MAR05511, encoded by SLC7A5. PMID 14770309, 14770310. MetaNetX MNXR105550.
- isoleucine [cytosol] + methionine [extracellular] ⇌ isoleucine [extracellular] + methionine [cytosol]. MAR05522, encoded by SLC7A5. PMID 14770309, 14770310. MetaNetX MNXR105560.
- isoleucine [cytosol] + tyrosine [extracellular] ⇌ isoleucine [extracellular] + tyrosine [cytosol]. MAR05549, encoded by SLC7A5. PMID 14770309, 14770310. MetaNetX MNXR105580.
- isoleucine [cytosol] + proline [extracellular] ⇌ isoleucine [extracellular] + proline [cytosol]. MAR05567, encoded by SLC7A5. PMID 14770309, 14770310. MetaNetX MNXR105596.
- isoleucine [cytosol] + valine [extracellular] ⇌ isoleucine [extracellular] + valine [cytosol]. MAR05574, encoded by SLC7A5. PMID 14770309, 14770310. MetaNetX MNXR105603.
- isoleucine [cytosol] + threonine [extracellular] ⇌ isoleucine [extracellular] + threonine [cytosol]. MAR05576, encoded by SLC7A5. PMID 14770309, 14770310. MetaNetX MNXR105605.
- isoleucine [extracellular] + Na+ [extracellular] + serine [cytosol] → isoleucine [cytosol] + Na+ [cytosol] + serine [extracellular]. MAR05815, encoded by SLC7A6. PMID 14770309, 14770310. MetaNetX MNXR105812. Closed in the default model.
- isoleucine [cytosol] + tryptophan [extracellular] → isoleucine [extracellular] + tryptophan [cytosol]. MAR05532, encoded by SLC7A5 or ABCA1. PMID 14770309, 14770310. MetaNetX MNXR105570. Closed in the default model.
- isoleucine [extracellular] + methionine [cytosol] + Na+ [extracellular] → isoleucine [cytosol] + methionine [extracellular] + Na+ [cytosol]. MAR05816, encoded by SLC7A6. PMID 14770309, 14770310. MetaNetX MNXR105813. Closed in the default model.
- isoleucine [cytosol] + phenylalanine [extracellular] → isoleucine [extracellular] + phenylalanine [cytosol]. MAR05541, encoded by SLC7A5 or ABCA1. PMID 14770309, 14770310. MetaNetX MNXR100819. Closed in the default model.
- isoleucine [extracellular] + Na+ [extracellular] + tryptophan [cytosol] → isoleucine [cytosol] + Na+ [cytosol] + tryptophan [extracellular]. MAR05817, encoded by SLC7A6. PMID 14770309, 14770310. MetaNetX MNXR105814. Closed in the default model.
- isoleucine [cytosol] + Na+ [extracellular] + serine [extracellular] → isoleucine [extracellular] + Na+ [cytosol] + serine [cytosol]. MAR05646, encoded by SLC7A6 or SLC7A5. PMID 14770309, 14770310. MetaNetX MNXR105658.
- isoleucine [extracellular] + Na+ [extracellular] + phenylalanine [cytosol] → isoleucine [cytosol] + Na+ [cytosol] + phenylalanine [extracellular]. MAR05818, encoded by SLC7A6. PMID 14770309, 14770310. MetaNetX MNXR105815. Closed in the default model.
- isoleucine [cytosol] + methionine [extracellular] + Na+ [extracellular] → isoleucine [extracellular] + methionine [cytosol] + Na+ [cytosol]. MAR05661, encoded by SLC7A6 or SLC7A5. PMID 14770309, 14770310. MetaNetX MNXR105673.
- isoleucine [extracellular] + Na+ [extracellular] + tyrosine [cytosol] → isoleucine [cytosol] + Na+ [cytosol] + tyrosine [extracellular]. MAR05819, encoded by SLC7A6. PMID 14770309, 14770310. MetaNetX MNXR105816. Closed in the default model.
- isoleucine [cytosol] + Na+ [extracellular] + tryptophan [extracellular] → isoleucine [extracellular] + Na+ [cytosol] + tryptophan [cytosol]. MAR05676, encoded by SLC7A6 or SLC7A5. PMID 14770309, 14770310. MetaNetX MNXR105688.
- isoleucine [extracellular] + leucine [cytosol] + Na+ [extracellular] → isoleucine [cytosol] + leucine [extracellular] + Na+ [cytosol]. MAR05821, encoded by SLC7A6. PMID 14770309, 14770310. MetaNetX MNXR105818. Closed in the default model.
- isoleucine [cytosol] + Na+ [extracellular] + phenylalanine [extracellular] → isoleucine [extracellular] + Na+ [cytosol] + phenylalanine [cytosol]. MAR05691, encoded by SLC7A6. PMID 14770309, 14770310. MetaNetX MNXR105703. Closed in the default model.
- isoleucine [extracellular] + Na+ [extracellular] + proline [cytosol] → isoleucine [cytosol] + Na+ [cytosol] + proline [extracellular]. MAR05822, encoded by SLC7A6. PMID 14770309, 14770310. MetaNetX MNXR105819. Closed in the default model.
- isoleucine [cytosol] + Na+ [extracellular] + tyrosine [extracellular] → isoleucine [extracellular] + Na+ [cytosol] + tyrosine [cytosol]. MAR05706, encoded by SLC7A6. PMID 14770309, 14770310. MetaNetX MNXR105718. Closed in the default model.
- isoleucine [extracellular] + Na+ [extracellular] + valine [cytosol] → isoleucine [cytosol] + Na+ [cytosol] + valine [extracellular]. MAR05824, encoded by SLC7A6. PMID 14770309, 14770310. MetaNetX MNXR105821. Closed in the default model.
- isoleucine [cytosol] + leucine [extracellular] + Na+ [extracellular] → isoleucine [extracellular] + leucine [cytosol] + Na+ [cytosol]. MAR05736, encoded by SLC7A6. PMID 14770309, 14770310. MetaNetX MNXR105743. Closed in the default model.
- isoleucine [extracellular] + Na+ [extracellular] + threonine [cytosol] → isoleucine [cytosol] + Na+ [cytosol] + threonine [extracellular]. MAR05825, encoded by SLC7A6. PMID 14770309, 14770310. MetaNetX MNXR105822. Closed in the default model.
- isoleucine [cytosol] + Na+ [extracellular] + proline [extracellular] → isoleucine [extracellular] + Na+ [cytosol] + proline [cytosol]. MAR05751, encoded by SLC7A6. PMID 14770309, 14770310. MetaNetX MNXR105758. Closed in the default model.
- isoleucine [extracellular] + lysine [cytosol] + Na+ [extracellular] → isoleucine [cytosol] + lysine [extracellular] + Na+ [cytosol]. MAR05902, encoded by SLC7A6. PMID 14770309, 14770310. MetaNetX MNXR105898. Closed in the default model.
- isoleucine [cytosol] + Na+ [extracellular] + valine [extracellular] → isoleucine [extracellular] + Na+ [cytosol] + valine [cytosol]. MAR05781, encoded by SLC7A6. PMID 14770309, 14770310. MetaNetX MNXR105783. Closed in the default model.
- isoleucine [extracellular] + Na+ [extracellular] + ornithine [cytosol] → isoleucine [cytosol] + Na+ [cytosol] + ornithine [extracellular]. MAR05904, encoded by SLC7A6. PMID 14770309, 14770310. MetaNetX MNXR105900. Closed in the default model.
- isoleucine [cytosol] + Na+ [extracellular] + threonine [extracellular] → isoleucine [extracellular] + Na+ [cytosol] + threonine [cytosol]. MAR05796, encoded by SLC7A6. PMID 14770309, 14770310. MetaNetX MNXR105793. Closed in the default model.
- chloride [extracellular] + isoleucine [extracellular] + 2 Na+ [extracellular] → chloride [cytosol] + isoleucine [cytosol] + 2 Na+ [cytosol]. MAR09594, encoded by SLC6A9 or SLC6A14. Closed in the default model.
- isoleucine [cytosol] + lysine [extracellular] → isoleucine [extracellular] + lysine [cytosol]. MAR05922, encoded by SLC7A9 and SLC7A6 and SLC3A1. PMID 14770309, 14770310. MetaNetX MNXR105918. Closed in the default model.
- chloride [extracellular] + isoleucine [extracellular] + Na+ [extracellular] → chloride [cytosol] + isoleucine [cytosol] + Na+ [cytosol]. Iso-Leucine Transport by B0At3, encoded by CLTRN and SLC6A18. Closed in the default model.
- isoleucine [cytosol] + ornithine [extracellular] → isoleucine [extracellular] + ornithine [cytosol]. MAR05954, encoded by SLC7A9 and SLC7A6 and SLC3A1. PMID 14770309, 14770310. MetaNetX MNXR105948. Closed in the default model.
- Na+ [extracellular] + ornithine [cytosol] + serine [extracellular] → Na+ [cytosol] + ornithine [extracellular] + serine [cytosol]. MAR05844, encoded by SLC7A6. PMID 14770309, 14770310. MetaNetX MNXR105840. Closed in the default model.
- ornithine [extracellular] → ornithine [cytosol]. MAR05094, encoded by SLC7A2 or SLC38A4 or SLC7A1 or SLC7A3. PMID 14770310, 11004451, 15465786, 16082501, 17466261, 7718542, 10049700, 10072483, 10391915, 10574970, 11311135, 11389679, 11557028, 11564694, 11742812, 11827462, 12117417, 12824232, 14574404, 7690540, 9751058, 9759917, 12883891, 16288981, 1904693, 4424190, 6432599, 9868191. Closed in the default model.
- methionine [extracellular] + Na+ [extracellular] + ornithine [cytosol] → methionine [cytosol] + Na+ [cytosol] + ornithine [extracellular]. MAR05849, encoded by SLC7A6. PMID 14770309, 14770310. MetaNetX MNXR105845. Closed in the default model.
- methionine [cytosol] + valine [extracellular] ⇌ methionine [extracellular] + valine [cytosol]. MAR05519, encoded by SLC7A5. PMID 14770309, 14770310. MetaNetX MNXR105557.
- methionine [cytosol] + threonine [extracellular] ⇌ methionine [extracellular] + threonine [cytosol]. MAR05520, encoded by SLC7A5. PMID 14770309, 14770310. MetaNetX MNXR105558.
- methionine [extracellular] + Na+ [extracellular] + serine [cytosol] → methionine [cytosol] + Na+ [cytosol] + serine [extracellular]. MAR05650, encoded by SLC7A6 or SLC7A5. PMID 14770309, 14770310. MetaNetX MNXR105662.
- methionine [cytosol] + Na+ [extracellular] + serine [extracellular] → methionine [extracellular] + Na+ [cytosol] + serine [cytosol]. MAR05635, encoded by SLC7A6 or SLC7A5. PMID 14770309, 14770310. MetaNetX MNXR105650.
- methionine [extracellular] + Na+ [extracellular] + tryptophan [cytosol] → methionine [cytosol] + Na+ [cytosol] + tryptophan [extracellular]. MAR05651, encoded by SLC7A6 or SLC7A5. PMID 14770309, 14770310. MetaNetX MNXR105663.
- methionine [cytosol] + Na+ [extracellular] + tryptophan [extracellular] → methionine [extracellular] + Na+ [cytosol] + tryptophan [cytosol]. MAR05666, encoded by SLC7A6 or SLC7A5. PMID 14770309, 14770310. MetaNetX MNXR105678.
- methionine [extracellular] + Na+ [extracellular] + phenylalanine [cytosol] → methionine [cytosol] + Na+ [cytosol] + phenylalanine [extracellular]. MAR05652, encoded by SLC7A6 or SLC7A5. PMID 14770309, 14770310. MetaNetX MNXR105664.
- methionine [cytosol] + Na+ [extracellular] + phenylalanine [extracellular] → methionine [extracellular] + Na+ [cytosol] + phenylalanine [cytosol]. MAR05681, encoded by SLC7A6. PMID 14770309, 14770310. MetaNetX MNXR105693. Closed in the default model.
- methionine [extracellular] + Na+ [extracellular] + tyrosine [cytosol] → methionine [cytosol] + Na+ [cytosol] + tyrosine [extracellular]. MAR05653, encoded by SLC7A6 or SLC7A5. PMID 14770309, 14770310. MetaNetX MNXR105665.
- methionine [cytosol] + Na+ [extracellular] + tyrosine [extracellular] → methionine [extracellular] + Na+ [cytosol] + tyrosine [cytosol]. MAR05696, encoded by SLC7A6. PMID 14770309, 14770310. MetaNetX MNXR105708. Closed in the default model.
- leucine [cytosol] + methionine [extracellular] + Na+ [extracellular] → leucine [extracellular] + methionine [cytosol] + Na+ [cytosol]. MAR05655, encoded by SLC7A6 or SLC7A5. PMID 14770309, 14770310. MetaNetX MNXR105667.
- leucine [extracellular] + Na+ [extracellular] + serine [cytosol] → leucine [cytosol] + Na+ [cytosol] + serine [extracellular]. MAR05725, encoded by SLC7A6. PMID 14770309, 14770310. MetaNetX MNXR105732. Closed in the default model.
- leucine [cytosol] + Na+ [extracellular] + serine [extracellular] → leucine [extracellular] + Na+ [cytosol] + serine [cytosol]. MAR05640, encoded by SLC7A6 or SLC7A5. PMID 14770309, 14770310. MetaNetX MNXR105654.
- leucine [extracellular] + methionine [cytosol] + Na+ [extracellular] → leucine [cytosol] + methionine [extracellular] + Na+ [cytosol]. MAR05726, encoded by SLC7A6. PMID 14770309, 14770310. MetaNetX MNXR105733. Closed in the default model.
- leucine [cytosol] + Na+ [extracellular] + tryptophan [extracellular] → leucine [extracellular] + Na+ [cytosol] + tryptophan [cytosol]. MAR05670, encoded by SLC7A6 or SLC7A5. PMID 14770309, 14770310. MetaNetX MNXR105682.
- leucine [extracellular] + Na+ [extracellular] + tryptophan [cytosol] → leucine [cytosol] + Na+ [cytosol] + tryptophan [extracellular]. MAR05727, encoded by SLC7A6. PMID 14770309, 14770310. MetaNetX MNXR105734. Closed in the default model.
- leucine [cytosol] + Na+ [extracellular] + phenylalanine [extracellular] → leucine [extracellular] + Na+ [cytosol] + phenylalanine [cytosol]. MAR05685, encoded by SLC7A6. PMID 14770309, 14770310. MetaNetX MNXR105697. Closed in the default model.
- leucine [extracellular] + Na+ [extracellular] + phenylalanine [cytosol] → leucine [cytosol] + Na+ [cytosol] + phenylalanine [extracellular]. MAR05728, encoded by SLC7A6. PMID 14770309, 14770310. MetaNetX MNXR105735. Closed in the default model.
- leucine [cytosol] + Na+ [extracellular] + tyrosine [extracellular] → leucine [extracellular] + Na+ [cytosol] + tyrosine [cytosol]. MAR05700, encoded by SLC7A6. PMID 14770309, 14770310. MetaNetX MNXR105712. Closed in the default model.
- leucine [extracellular] + Na+ [extracellular] + tyrosine [cytosol] → leucine [cytosol] + Na+ [cytosol] + tyrosine [extracellular]. MAR05729, encoded by SLC7A6. PMID 14770309, 14770310. MetaNetX MNXR105736. Closed in the default model.
- leucine [cytosol] + Na+ [extracellular] + proline [extracellular] → leucine [extracellular] + Na+ [cytosol] + proline [cytosol]. MAR05746, encoded by SLC7A6. PMID 14770309, 14770310. MetaNetX MNXR105753. Closed in the default model.
- leucine [extracellular] + Na+ [extracellular] + proline [cytosol] → leucine [cytosol] + Na+ [cytosol] + proline [extracellular]. MAR05731, encoded by SLC7A6. PMID 14770309, 14770310. MetaNetX MNXR105738. Closed in the default model.
- leucine [cytosol] + Na+ [extracellular] + valine [extracellular] → leucine [extracellular] + Na+ [cytosol] + valine [cytosol]. MAR05776, encoded by SLC7A6. PMID 14770309, 14770310. MetaNetX MNXR105778. Closed in the default model.
- leucine [extracellular] + Na+ [extracellular] + valine [cytosol] → leucine [cytosol] + Na+ [cytosol] + valine [extracellular]. MAR05733, encoded by SLC7A6. PMID 14770309, 14770310. MetaNetX MNXR105740. Closed in the default model.
- leucine [cytosol] + Na+ [extracellular] + threonine [extracellular] → leucine [extracellular] + Na+ [cytosol] + threonine [cytosol]. MAR05791, encoded by SLC7A6. PMID 14770309, 14770310. MetaNetX MNXR105789. Closed in the default model.
- leucine [extracellular] + Na+ [extracellular] + threonine [cytosol] → leucine [cytosol] + Na+ [cytosol] + threonine [extracellular]. MAR05734, encoded by SLC7A6. PMID 14770309, 14770310. MetaNetX MNXR105741. Closed in the default model.
- leucine [cytosol] + lysine [extracellular] → leucine [extracellular] + lysine [cytosol]. MAR05916, encoded by SLC7A9 and SLC7A6 and SLC3A1. PMID 14770309, 14770310. MetaNetX MNXR105912. Closed in the default model.
- leucine [extracellular] + Na+ [extracellular] + ornithine [cytosol] → leucine [cytosol] + Na+ [cytosol] + ornithine [extracellular]. MAR05874, encoded by SLC7A6. PMID 14770309, 14770310. MetaNetX MNXR105870. Closed in the default model.
- leucine [cytosol] + ornithine [extracellular] → leucine [extracellular] + ornithine [cytosol]. MAR05948, encoded by SLC7A9 and SLC7A6 and SLC3A1. PMID 14770309, 14770310. Closed in the default model.
- chloride [extracellular] + leucine [extracellular] + 2 Na+ [extracellular] → chloride [cytosol] + leucine [cytosol] + 2 Na+ [cytosol]. MAR09595, encoded by SLC6A9 or SLC6A14. Closed in the default model.
- leucine [cytosol] + H+ [inner mitochondria] → H+ [mitochondria] + leucine [mitochondria]. MAR05109, no gene assigned. MetaNetX MNXR101057. Closed in the default model.
- leucine [cytosol] ⇌ leucine [mitochondria]. Transport of L-Leucine, Mitochondrial (EC 1.1.1.28), no gene assigned. PMID 11004451. MetaNetX MNXR101057.
- L-dopa [extracellular] + leucine [cytosol] → L-dopa [cytosol] + leucine [extracellular]. Transport of 3, 4-Dihydroxy-L-Phenylalanine by Lat1 in Association with 4F2Hc, Across the Apical Surface of the Membranes, encoded by SLC7A5 and SLC3A2. PMID 19035290, 12634921, 11901210. MetaNetX MNXR94837.
- L-dopa [cytosol] ⇌ L-dopa [extracellular]. MAR08081, encoded by SLC16A10. MetaNetX MNXR94838.
- leucine [cytosol] + kynurenine [extracellular] ⇌ kynurenine [cytosol] + leucine [extracellular]. Transport of L-Kynurenine (EC 5.1.3.1), encoded by SLC43A1.
- phenylalanine [cytosol] + kynurenine [extracellular] ⇌ kynurenine [cytosol] + phenylalanine [extracellular]. Transport of L-Kynurenine, encoded by SLC7A8.
- Na+ [extracellular] + phenylalanine [extracellular] → Na+ [cytosol] + phenylalanine [cytosol]. MAR05319, encoded by SLC7A2 or SLC38A1 or SLC38A2 or SLC38A4 or SLC7A1 or SLC7A3 or SLC6A19 or SLC6A14. MetaNetX MNXR102636. Closed in the default model.
- phenylalanine [cytosol] → phenylalanine [extracellular]. MAR05082, encoded by (SLC7A8 and SLC3A2) or SLC7A2 or SLC7A5 or SLC16A10 or SLC36A1 or SLC7A1 or SLC43A1 or SLC7A7 or SLC7A3 or SLC43A2. PMID 12930836, 16288981, 911815, 10049700, 10574970, 11389679, 11557028, 11564694, 12824232, 14574404. MetaNetX MNXR102637. Closed in the default model.
- phenylalanine [cytosol] + serine [extracellular] ⇌ phenylalanine [extracellular] + serine [cytosol]. MAR05502, encoded by SLC7A5. PMID 14770309, 14770310. MetaNetX MNXR105541.
- phenylalanine [cytosol] + tryptophan [extracellular] ⇌ phenylalanine [extracellular] + tryptophan [cytosol]. MAR05523, encoded by SLC7A5. PMID 14770309, 14770310. MetaNetX MNXR105561.
- Na+ [extracellular] + phenylalanine [extracellular] + serine [cytosol] → Na+ [cytosol] + phenylalanine [cytosol] + serine [extracellular]. MAR05680, encoded by SLC7A6. PMID 14770309, 14770310. MetaNetX MNXR105692. Closed in the default model.
- phenylalanine [cytosol] + tyrosine [extracellular] → phenylalanine [extracellular] + tyrosine [cytosol]. MAR05533, encoded by SLC7A5 or ABCA1. PMID 14770309, 14770310. MetaNetX MNXR104997. Closed in the default model.
- Na+ [extracellular] + phenylalanine [extracellular] + tryptophan [cytosol] → Na+ [cytosol] + phenylalanine [cytosol] + tryptophan [extracellular]. MAR05682, encoded by SLC7A6. PMID 14770309, 14770310. MetaNetX MNXR105694. Closed in the default model.
- phenylalanine [cytosol] + proline [extracellular] → phenylalanine [extracellular] + proline [cytosol]. MAR05536, encoded by SLC7A5 or ABCA1. PMID 14770309, 14770310. MetaNetX MNXR105571. Closed in the default model.
- Na+ [extracellular] + phenylalanine [extracellular] + tyrosine [cytosol] → Na+ [cytosol] + phenylalanine [cytosol] + tyrosine [extracellular]. MAR05683, encoded by SLC7A6. PMID 14770309, 14770310. MetaNetX MNXR105695. Closed in the default model.
- phenylalanine [cytosol] + valine [extracellular] → phenylalanine [extracellular] + valine [cytosol]. MAR05538, encoded by SLC7A5 or ABCA1. PMID 14770309, 14770310. MetaNetX MNXR105185. Closed in the default model.
- Na+ [extracellular] + phenylalanine [extracellular] + proline [cytosol] → Na+ [cytosol] + phenylalanine [cytosol] + proline [extracellular]. MAR05686, encoded by SLC7A6. PMID 14770309, 14770310. MetaNetX MNXR105698. Closed in the default model.
- phenylalanine [cytosol] + threonine [extracellular] → phenylalanine [extracellular] + threonine [cytosol]. MAR05539, encoded by SLC7A5 or ABCA1. PMID 14770309, 14770310. MetaNetX MNXR104844. Closed in the default model.